One subsystem of Path2Models BMID000000142641, a genome-scale metabolic model of Bifidobacterium longum subsp. infantis (strain ATCC 15697 / DSM 20088 / JCM 1222 / NCTC 11817 / S12): 58 reactions and 49 genes.
The model assigns no subsystems; reactions are grouped by the KEGG pathway of their KEGG reaction, so a group may be only a fragment of its pathway. Arrows are two-way because the pipeline did not curate directions.

- pyruvate + ATP ⇌ H(+) + ADP + phosphoenolpyruvate in the intracellular. ATP:pyruvate 2-O-phosphotransferase (EC 2.7.1.40), encoded by BLIJ_1804. KEGG R00200.
- H(+) + pyruvate + GTP ⇌ H(+) + GDP(2-) + phosphoenolpyruvate in the intracellular. GTP:pyruvate 2-O-phosphotransferase (EC 2.7.1.40), encoded by BLIJ_1804. KEGG R00430.
- thioredoxin + GDP(2-) ⇌ thioredoxin disulfide + H2O + dGDP in the intracellular. 2'-Deoxyguanosine 5'-diphosphate:oxidized-thioredoxin 2'-oxidoreductase (EC 1.17.4.1), encoded by BLIJ_2549 or BLIJ_2550. KEGG R02019.
- dGDP + ADP ⇌ ATP + dGMP(2-) in the intracellular. ATP:dGMP phosphotransferase (EC 2.7.4.12, 2.7.4.8), encoded by BLIJ_0752. KEGG R02090.
- H2O + dGTP(3-) ⇌ H(+) + diphosphate(3-) + dGMP(2-) in the intracellular. 2'-Deoxyguanosine 5'-triphosphate diphosphohydrolase (EC 3.5.4.25, 3.6.1.-, 3.6.1.19, 3.6.1.23, 3.6.1.55, 3.6.1.56), encoded by BLIJ_0420 or BLIJ_1540. KEGG R01855.
- H2O + L-glutamine zwitterion + 5-phosphoribosyl diphosphate ⇌ diphosphate(3-) + 5-phosphonato-D-ribosylaminium(1-) + L-glutamate in the intracellular. 5-phosphoribosylamine:diphosphate phospho-alpha-D-ribosyltransferase (glutamate-amidating) (EC 2.4.2.14), encoded by BLIJ_2030. KEGG R01072.
- H2O + 5'-xanthylate(2-) + ATP + L-glutamine zwitterion ⇌ 2 H(+) + diphosphate(3-) + GMP(3-) + AMP + L-glutamate in the intracellular. Xanthosine-5'-phosphate:L-glutamine amido-ligase (AMP-forming) (EC 6.3.4.1, 6.3.5.2), encoded by BLIJ_1784. KEGG R01231.
- H2O + ATP + L-glutamine zwitterion + N(2)-formyl-N(1)-(5-phospho-D-ribosyl)glycinamide(2-) ⇌ H(+) + 2-(Formamido)-N1-(5-prime-phosphoribosyl)acetamidine + ADP + L-glutamate + phosphate in the intracellular. 5'-Phosphoribosylformylglycinamide:L-glutamine amido-ligase (ADP-forming) (EC 6.3.5.3), encoded by BLIJ_2013. KEGG R04463.
- H(+) + ATP + 2-(Formamido)-N1-(5-prime-phosphoribosyl)acetamidine ⇌ H(+) + 5-amino-1-(5-phosphonato-D-ribosyl)imidazol-3-ium + ADP + phosphate in the intracellular. 2-(Formamido)-N1-(5-phosphoribosyl)acetamidine cyclo-ligase (ADP-forming) (EC 6.3.3.1), encoded by BLIJ_2031. KEGG R04208.
- 2 H(+) + 5-carboxylatoamino-1-(5-O-phosphonato-D-ribosyl)imidazole(3-) + ADP + phosphate ⇌ ATP + 5-amino-1-(5-phosphonato-D-ribosyl)imidazol-3-ium + bicarbonate in the intracellular. 5-amino-1-(5-phospho-D-ribosyl)imidazole:carbon-dioxide ligase (ADP-forming) (EC 6.3.4.18), encoded by BLIJ_2053. KEGG R07404.
- 2 H(+) + diphosphate(3-) + GMP(3-) + AMP ⇌ NH4(+) + 5'-xanthylate(2-) + ATP in the intracellular. Xanthosine-5'-phosphate:ammonia ligase (AMP-forming) (EC 6.3.4.1, 6.3.5.2), encoded by BLIJ_1784. KEGG R01230.
- 2 H(+) + urea + H2O ⇌ CO(2) + 2 NH4(+) in the intracellular. Urea amidohydrolase (EC 3.5.1.5), encoded by BLIJ_0111 or BLIJ_0112. KEGG R00131.
- H(+) + NADH(2-) + 5'-xanthylate(2-) ⇌ IMP(2-) + H2O + NAD(+) in the intracellular. IMP:NAD+ oxidoreductase (EC 1.1.1.205), encoded by BLIJ_0589 or BLIJ_1076. KEGG R01130.
- H(+) + IMP(2-) + L-aspartate(1-) + GTP ⇌ 2 H(+) + GDP(2-) + N(6)-(1,2-dicarboxylatoethyl)-AMP(4-) + phosphate in the intracellular. IMP:L-aspartate ligase (GDP-forming) (EC 6.3.4.4), encoded by BLIJ_0124. KEGG R01135.
- AMP + fumarate(2-) ⇌ N(6)-(1,2-dicarboxylatoethyl)-AMP(4-) in the intracellular. N6-(1,2-dicarboxyethyl)AMP AMP-lyase (fumarate-forming) (EC 4.3.2.2), encoded by BLIJ_0694. KEGG R01083.
- H(+) + GMP(3-) + ATP ⇌ GDP(2-) + ADP in the intracellular. ATP:GMP phosphotransferase (EC 2.7.4.8), encoded by BLIJ_0752. KEGG R00332.
- A 3'-phosphopolynucleotide + phosphate ⇌ GDP(2-) + A 3'-phosphopolynucleotide in the intracellular. polyribonucleotide:phosphate guanylyltransferase (EC 2.7.7.8), encoded by BLIJ_2342. KEGG R00439.
- A 3'-phosphopolynucleotide + phosphate ⇌ A 3'-phosphopolynucleotide + ADP in the intracellular. polyribonucleotide:phosphate adenylyltransferase (EC 2.7.7.8), encoded by BLIJ_2342. KEGG R00437.
- ATP + A 3'-phosphopolynucleotide ⇌ diphosphate(3-) + A 3'-phosphopolynucleotide in the intracellular. ATP:polynucleotide adenylyltransferase (EC 2.7.7.19, 2.7.7.48, 2.7.7.6), encoded by BLIJ_2126 or BLIJ_2127 or BLIJ_2212 or BLIJ_2284. KEGG R00435.
- A 3'-phosphopolynucleotide + GTP ⇌ diphosphate(3-) + A 3'-phosphopolynucleotide in the intracellular. GTP:RNA guanylyltransferase (DNA-directed) (EC 2.7.7.48, 2.7.7.6), encoded by BLIJ_2126 or BLIJ_2127 or BLIJ_2212 or BLIJ_2284. KEGG R00441.
- diphosphate(3-) + DNA ⇌ dATP + DNA in the intracellular. Deoxyadenosine 5'-triphosphate:DNA deoxynucleotidyltransferase (DNA-directed) (EC 2.7.7.7), encoded by BLIJ_0003 or BLIJ_0164 or BLIJ_0178 or BLIJ_0753 or BLIJ_0823 or BLIJ_0833 or BLIJ_1036 or BLIJ_1280 or BLIJ_1802. KEGG R00375.
- thioredoxin + ATP ⇌ thioredoxin disulfide + H2O + dATP in the intracellular. 2'-Deoxyadenosine 5'-triphosphate:oxydized-thioredoxin 2'-oxidoreductase (EC 1.17.4.2), encoded by BLIJ_0617. KEGG R02014.
- pyruvate + dATP ⇌ H(+) + dADP + phosphoenolpyruvate in the intracellular. dATP:pyruvate 2-O-phosphotransferase (EC 2.7.1.40), encoded by BLIJ_1804. KEGG R01138.
- thioredoxin + ADP ⇌ thioredoxin disulfide + H2O + dADP in the intracellular. 2'-Deoxyadenosine 5'-diphosphate:oxidized-thioredoxin 2'-oxidoreductase (EC 1.17.4.1), encoded by BLIJ_2549 or BLIJ_2550. KEGG R02017.
- dADP + ADP ⇌ ATP + dAMP in the intracellular. ATP:dAMP phosphotransferase (EC 2.7.4.11, 2.7.4.3), encoded by BLIJ_2289. KEGG R01547.
- ATP + dADP ⇌ dATP + ADP in the intracellular. ATP:dADP phosphotransferase (EC 2.7.4.6), encoded by BLIJ_1804. KEGG R01137.
- thioredoxin + GTP ⇌ thioredoxin disulfide + H2O + dGTP(3-) in the intracellular. 2'-Deoxyguanosine 5'-triphosphate:oxydized-thioredoxin 2'-oxidoreductase (EC 1.17.4.2), encoded by BLIJ_0617. KEGG R02020.
- diphosphate(3-) + DNA ⇌ dGTP(3-) + DNA in the intracellular. Deoxyguanosine 5'-triphosphate:DNA deoxynucleotidyltransferase (DNA-directed) (EC 2.7.7.7), encoded by BLIJ_0003 or BLIJ_0164 or BLIJ_0178 or BLIJ_0753 or BLIJ_0823 or BLIJ_0833 or BLIJ_1036 or BLIJ_1280 or BLIJ_1802. KEGG R00376.
- H2O + dGTP(3-) ⇌ H(+) + triphosphate(4-) + 2'-deoxyguanosine in the intracellular. dGTP triphosphohydrolase (EC 3.1.5.1), encoded by BLIJ_2070. KEGG R01856.
- pyruvate + dGTP(3-) ⇌ H(+) + dGDP + phosphoenolpyruvate in the intracellular. dGTP:pyruvate 2-O-phosphotransferase (EC 2.7.1.40), encoded by BLIJ_1804. KEGG R01858.
- H(+) + ATP + dGDP ⇌ dGTP(3-) + ADP in the intracellular. ATP:dGDP phosphotransferase (EC 2.7.4.6), encoded by BLIJ_1804. KEGG R01857.
- adenine + 5-phosphoribosyl diphosphate ⇌ diphosphate(3-) + AMP in the intracellular. AMP:diphosphate phospho-D-ribosyltransferase (EC 2.4.2.7, 2.4.2.8), encoded by BLIJ_1187. KEGG R00190.
- hypoxanthine + 5-phosphoribosyl diphosphate ⇌ diphosphate(3-) + IMP(2-) in the intracellular. IMP:diphosphate phospho-D-ribosyltransferase (EC 2.4.2.8), encoded by BLIJ_0552. KEGG R01132.
- H2O + ITP(3-) ⇌ H(+) + diphosphate(3-) + IMP(2-) in the intracellular. Inosine 5'-triphosphate pyrophosphohydrolase (EC 3.6.1.-, 3.6.1.19, 3.6.1.8), encoded by BLIJ_0420 or BLIJ_1540. KEGG R00720.
- IMP(2-) + H2O ⇌ 5-formamido-1-(5-phospho-D-ribosyl)imidazole-4-carboxamide(2-) in the intracellular. IMP 1,2-hydrolase (decyclizing) (EC 2.1.2.3, 3.5.4.10), encoded by BLIJ_1191. KEGG R01127.
- 10-formyltetrahydrofolate(2-) + 5-amino-1-(5-phospho-D-ribosyl)imidazole-4-carboxamide(2-) ⇌ 5-formamido-1-(5-phospho-D-ribosyl)imidazole-4-carboxamide(2-) + (6S)-5,6,7,8-tetrahydrofolate in the intracellular. 10-Formyltetrahydrofolate:5'-phosphoribosyl-5-amino-4-imidazolecarboxamide formyltransferase (EC 2.1.2.3), encoded by BLIJ_1191 or BLIJ_0184 or BLIJ_2010. KEGG R04560.
- ATP + 5-amino-1-(5-phospho-D-ribosyl)imidazole-4-carboxamide(2-) + formate ⇌ 5-formamido-1-(5-phospho-D-ribosyl)imidazole-4-carboxamide(2-) + ADP + phosphate in the intracellular. 5-formaminoimidazole-4-carboxamide-1-beta-D-ribofuranosyl 5'-monophosphate synthetase (EC 6.3.4.-), encoded by BLIJ_1191. KEGG R06975.
- H(+) + N(2)-formyl-N(1)-(5-phospho-D-ribosyl)glycinamide(2-) + (6S)-5,6,7,8-tetrahydrofolate ⇌ 10-formyltetrahydrofolate(2-) + N(1)-(5-phospho-D-ribosyl)glycinamide(1-) in the intracellular. 10-Formyltetrahydrofolate:5'-phosphoribosylglycinamide formyltransferase (EC 2.1.2.2), encoded by BLIJ_2010 or BLIJ_0184 or BLIJ_1191. KEGG R04325.
- H(+) + N(1)-(5-phospho-D-ribosyl)glycinamide(1-) + ADP + phosphate ⇌ glycine + ATP + 5-phosphonato-D-ribosylaminium(1-) in the intracellular. 5-Phospho-D-ribosylamine:glycine ligase (ADP-forming) (EC 6.3.4.13), encoded by BLIJ_2032. KEGG R04144.
- hypoxanthine + D-ribose 5-phosphate ⇌ IMP(2-) + H2O in the intracellular. 5'-Inosinate phosphoribohydrolase (EC 3.2.2.12), encoded by BLIJ_0552. KEGG R01128.
- 9H-xanthine + 5-phosphoribosyl diphosphate ⇌ diphosphate(3-) + 5'-xanthylate(2-) in the intracellular. XMP:pyrophosphate phosphoribosyltransferase (EC 2.4.2.22, 2.4.2.8), encoded by BLIJ_0552 or BLIJ_1672. KEGG R02142.
- guanine + 5-phosphoribosyl diphosphate ⇌ diphosphate(3-) + GMP(3-) in the intracellular. GMP:diphosphate 5-phospho-alpha-D-ribosyltransferase (EC 2.4.2.22, 2.4.2.7, 2.4.2.8), encoded by BLIJ_0552 or BLIJ_1672 or BLIJ_1187. KEGG R01229.
- H2O + GTP ⇌ H(+) + diphosphate(3-) + GMP(3-) in the intracellular. GTP diphosphohydrolase (diphosphate-forming) (EC 3.5.4.25, 3.6.1.19, 3.6.1.55, 3.6.1.8, 3.6.1.9), encoded by BLIJ_0420 or BLIJ_1540. KEGG R00426.
- H(+) + diphosphate(3-) + 5'-xanthylate(2-) ⇌ XTP(3-) + H2O in the intracellular. XTP pyrophosphohydrolase (EC 3.6.1.-, 3.6.1.19), encoded by BLIJ_0420 or BLIJ_1540. KEGG R02720.
- dITP + H2O ⇌ H(+) + diphosphate(3-) + dIMP in the intracellular. 2'-Deoxyinosine-5'-triphosphate pyrophosphohydrolase (EC 3.6.1.-, 3.6.1.19), encoded by BLIJ_0420 or BLIJ_1540. KEGG R03531.
- 5-phosphoribosyl diphosphate + 5-amino-4-imidazolecarboxyamide ⇌ diphosphate(3-) + 5-amino-1-(5-phospho-D-ribosyl)imidazole-4-carboxamide(2-) in the intracellular. 1-(5'-Phosphoribosyl)-5-amino-4-imidazolecarboxamide:pyrophosphate phosphoribosyltransferase (EC 2.4.2.7), encoded by BLIJ_1187. KEGG R04378.
- (2S)-2-[5-amino-1-(5-O-phosphonato-beta-D-ribosyl)imidazole-4-carboxamido]succinate ⇌ 5-amino-1-(5-phospho-D-ribosyl)imidazole-4-carboxamide(2-) + fumarate(2-) in the intracellular. 1-(5'-Phosphoribosyl)-5-amino-4-(N-succinocarboxamide)-imidazole AMP-lyase (EC 4.3.2.2), encoded by BLIJ_0694. KEGG R04559.
- H(+) + GTP + ADP ⇌ ATP + GDP(2-) in the intracellular. ATP:GDP phosphotransferase (EC 2.7.4.6, 2.7.4.8), encoded by BLIJ_1804. KEGG R00330.
- H(+) + AMP + 5-phosphoribosyl diphosphate ⇌ ATP + D-ribose 5-phosphate in the intracellular. ATP:D-ribose-5-phosphate diphosphotransferase (EC 2.7.6.1), encoded by BLIJ_0239 or BLIJ_1787. KEGG R01049.
- alpha-D-ribose 1-phosphate(2-) ⇌ D-ribose 5-phosphate in the intracellular. D-Ribose 1,5-phosphomutase (EC 5.4.2.2, 5.4.2.7), encoded by BLIJ_2260. KEGG R01057.
- H(+) + (2S)-2-[5-amino-1-(5-O-phosphonato-beta-D-ribosyl)imidazole-4-carboxamido]succinate + ADP + phosphate ⇌ ATP + L-aspartate(1-) + 5-amino-1-(5-phosphonato-D-ribosyl)imidazole-4-carboxylate in the intracellular. 1-(5-Phosphoribosyl)-5-amino-4-carboxyimidazole:L-aspartate ligase (ADP-forming) (EC 6.3.2.6), encoded by BLIJ_2012. KEGG R04591.
- 5-amino-1-(5-phosphonato-D-ribosyl)imidazole-4-carboxylate ⇌ 5-carboxylatoamino-1-(5-O-phosphonato-D-ribosyl)imidazole(3-) in the intracellular. 5-carboxyamino-1-(5-phospho-D-ribosyl)imidazole carboxymutase (EC 5.4.99.18), encoded by BLIJ_2054. KEGG R07405.
- AMP + ATP ⇌ 2 ADP in the intracellular. ATP:AMP phosphotransferase (EC 2.7.4.3), encoded by BLIJ_2289. KEGG R00127.
- 2 H(+) + guanosine 3',5'-bis(diphosphate) + phosphate ⇌ H(+) + guanosine 3'-diphosphate 5'-triphosphate + H2O in the intracellular. guanosine 3'-diphosphate 5'-triphosphate 5'-phosphohydrolase (EC 3.6.1.11, 3.6.1.40), encoded by BLIJ_1898. KEGG R03409.
- H(+) + AMP + guanosine 3'-diphosphate 5'-triphosphate ⇌ ATP + GTP in the intracellular. ATP:GTP 3'-diphosphotransferase (EC 2.7.6.5), encoded by BLIJ_0988. KEGG R00429.
- H2O + 2',3'-cyclic GMP ⇌ H(+) + 3'-GMP in the intracellular. 2',3'-Cyclic GMP 3'-nucleotidohydrolase (EC 3.1.4.16), encoded by BLIJ_0018. KEGG R05135.
- H2O + 2',3'-cyclic AMP ⇌ H(+) + 3'-AMP in the intracellular. 2',3'-Cyclic AMP 3'-nucleotidohydrolase (EC 3.1.4.16), encoded by BLIJ_0018. KEGG R03537.
- ATP + ADP ⇌ ATP + ADP in the intracellular. ATP:ADP phosphatransferase (EC 2.4.2.12, 2.7.4.6, 3.6.4.10), encoded by BLIJ_1804. KEGG R00124.

Genes: BLIJ_1804, BLIJ_0239, BLIJ_1787, BLIJ_2260, BLIJ_2549, BLIJ_2550, BLIJ_2030, BLIJ_2032, BLIJ_2010, BLIJ_0184, BLIJ_1191, BLIJ_2031, BLIJ_0694, BLIJ_2012, BLIJ_2342, BLIJ_2126, BLIJ_2127, BLIJ_2212, BLIJ_2284, BLIJ_0617, BLIJ_0003, BLIJ_0164, BLIJ_0178, BLIJ_0753, BLIJ_0823, BLIJ_0833, BLIJ_1036, BLIJ_1280, BLIJ_1802, BLIJ_2289, BLIJ_0124, BLIJ_1187, BLIJ_0589, BLIJ_1076, BLIJ_1784, BLIJ_0552, BLIJ_1672, BLIJ_0752, BLIJ_0111, BLIJ_0112, BLIJ_1898, BLIJ_0988, BLIJ_2013, BLIJ_0420, BLIJ_1540, BLIJ_0018, BLIJ_2070, BLIJ_2053, BLIJ_2054

Subsystem: Purine metabolism